GCA_001077535.2 (dienerlab/2026_strain_course): D-glucarate degradation I
Organism: an organism or community that the file does not name
3 reactions and 2 genes.

1. (R)-Glycerate:NAD+ oxidoreductase, EC 1.1.1.60
   H+ + Tartronate semialdehyde + NADH → NAD + Glycerate  (cytosol)
   Genes: CP011968_1_2775

2. ATP:(R)-glycerate 2-phosphotransferase, EC 2.7.1.165
   ATP + Glycerate → H+ + ADP + 2-Phospho-D-glycerate  (cytosol)
   Genes: CP011968_1_2989

3. (R)-Glycerate:NADP+ oxidoreductase, EC 1.1.1.60
   H+ + Tartronate semialdehyde + NADPH → NADP + Glycerate  (cytosol)
   Genes: CP011968_1_2775

Genes: CP011968_1_2775, CP011968_1_2989